One subsystem of Path2Models BMID000000141863, a genome-scale metabolic model of Paenibacillus polymyxa (strain E681): 1 reaction and 1 gene.
The model assigns no subsystems; reactions are grouped by the KEGG pathway of their KEGG reaction, so a group may be only a fragment of its pathway. Arrows are two-way because the pipeline did not curate directions.

- H2O + acrylamide <=> acrylate + NH4(+) in the intracellular. R05551 (EC 3.5.1.4, 3.5.1.49), encoded by MetaCyc_GH6J_1966_MONOMER.

Subsystem: Styrene degradation